Cardiolipin Biosynthesis CL(a-13:0/a-21:0/i-18:0/a-21:0) (SMP0044831, PW045735)

Organism: Homo sapiens
Category: Disease

Summary
Cardiolipin (CL) is an important component of the inner mitochondrial membrane where it constitutes about 20% of the total lipid composition. It is essential for the optimal function of numerous enzymes that are involved in mitochondrial energy metabolism. (Wikipedia) Cardiolipin biosynthesis occurs mainly in the mitochondria, but there also exists an alternative synthesis route for CDP-diacylglycerol that takes place in the endoplasmic reticulum. This second route may supplement this pathway. All membrane-localized enzymes are coloured dark green in the image. First, dihydroxyacetone phosphate (or glycerone phosphate) from glycolysis is used by the cytosolic enzyme glycerol-3-phosphate dehydrogenase [NAD(+)] to synthesize sn-glycerol 3-phosphate. Second, the mitochondrial outer membrane enzyme glycerol-3-phosphate acyltransferase esterifies an acyl-group to the sn-1 position of sn-glycerol 3-phosphate to form 1-acyl-sn-glycerol 3-phosphate (lysophosphatidic acid or LPA). Third, the enzyme 1-acyl-sn-glycerol-3-phosphate acyltransferase converts LPA into phosphatidic acid (PA or 1,2-diacyl-sn-glycerol 3-phosphate) by esterifying an acyl-group to the sn-2 position of the glycerol backbone. PA is then transferred to the inner mitochondrial membrane to continue cardiolipin synthesis. Fourth, magnesium-dependent phosphatidate cytidylyltransferase catalyzes the conversion of PA into CDP-diacylglycerol. Fifth, CDP-diacylglycerol--glycerol-3-phosphate 3-phosphatidyltransferase synthesizes phosphatidylglycerophosphate (PGP). Sixth, phosphatidylglycerophosphatase and protein-tyrosine phosphatase dephosphorylates PGP to form phosphatidylglycerol (PG). Last, cardiolipin synthase catalyzes the synthesis of cardiolipin by transferring a phosphatidyl group from a second CDP-diacylglycerol to PG. It requires a divalent metal cation cofactor. Newly synthesized cardiolipins undergo remodeling, a process carried out by the enzyme tafazzin. A mutated tafazzin gene disrupts this post-synthetic remodeling and causes Barth syndrome (BTHS), an X-linked human disease (PMID: 16973164). BTHS patients seem to lack acyl specificity and consequently, many potential cardiolipin species can exist (PMID: 16226238).

Reactions
1. NADH + Dihydroxyacetone phosphate + Hydrogen Ion => NAD + Glycerol 3-phosphate; catalyst: Glycerol-3-phosphate dehydrogenase [NAD(+)], cytoplasmic (GPD1)
2. Anteisotridecanoyl-CoA + Glycerol 3-phosphate => Coenzyme A + LPA(a-13:0/0:0); catalyst: Glycerol-3-phosphate acyltransferase 1, mitochondrial (GPAM)
3. Anteisoheneicosanoyl-CoA + LPA(a-13:0/0:0) => Coenzyme A + PA(a-13:0/a-21:0); catalyst: 1-acyl-sn-glycerol-3-phosphate acyltransferase epsilon (AGPAT5)
4. Cytidine triphosphate + PA(a-13:0/a-21:0) => CDP-DG(a-13:0/a-21:0) + Pyrophosphate; catalyst: Phosphatidate cytidylyltransferase 2 (CDS2); EC 2.7.7.41
5. CDP-DG(a-13:0/a-21:0) + Glycerol 3-phosphate => Cytidine monophosphate + PGP(a-13:0/a-21:0); catalyst: CDP-diacylglycerol--glycerol-3-phosphate 3-phosphatidyltransferase, mitochondrial (PGS1); EC 2.7.8.5
6. PGP(a-13:0/a-21:0) + Water => PG(a-13:0/a-21:0) + Phosphate; catalyst: Phosphatidylglycerophosphatase and protein-tyrosine phosphatase 1 (PTPMT1)
7. PG(a-13:0/a-21:0) + CDP-DG(i-18:0/a-21:0) => Cytidine monophosphate + CL(a-13:0/a-21:0/i-18:0/a-21:0); catalyst: Cardiolipin synthase (CRLS1)

Linked pathways
Glycolysis via Dihydroxyacetone phosphate

Proteins
Phosphatidate cytidylyltransferase 2 (CDS2, O95674); Cardiolipin synthase (CRLS1, Q9UJA2); CDP-diacylglycerol--glycerol-3-phosphate 3-phosphatidyltransferase, mitochondrial (PGS1, Q32NB8); Glycerol-3-phosphate acyltransferase 1, mitochondrial (GPAM, Q9HCL2); Glycerol-3-phosphate dehydrogenase [NAD(+)], cytoplasmic (GPD1, P21695); Phosphatidylglycerophosphatase and protein-tyrosine phosphatase 1 (PTPMT1, Q8WUK0); 1-acyl-sn-glycerol-3-phosphate acyltransferase epsilon (AGPAT5, Q9NUQ2)

Metabolites
Anteisoheneicosanoyl-CoA; Anteisotridecanoyl-CoA; CDP-DG(a-13:0/a-21:0); CDP-DG(i-18:0/a-21:0); CL(a-13:0/a-21:0/i-18:0/a-21:0); Coenzyme A; Cytidine monophosphate; Cytidine triphosphate; Dihydroxyacetone phosphate; Glycerol 3-phosphate; Hydrogen Ion; LPA(a-13:0/0:0); NAD; NADH; PA(a-13:0/a-21:0); PG(a-13:0/a-21:0); PGP(a-13:0/a-21:0); Phosphate; Pyrophosphate; Water

References
PMID 16678169, PMID 21173190, PMID 22409430, PMID 18238778, PMID 16460752, PMID 24549054, PMID 7772607, PMID 14702039, PMID 17974005